Generated by homology with MetaCyc database (JunGeng/Microbiota-D3): dTDP-L-rhamnose biosynthesis
Organism: Roseburia intestinalis
3 reactions and 4 genes.

1. glucose-1-phosphate thymidylyltransferase;dTDP-glucose pyrophosphorylase (DTDPGLUCOSEPP-RXN), EC 2.7.7.24
   alpha-D-glucopyranose 1-phosphate + H+ + dTTP → dTDP-alpha-D-glucose + diphosphate  (system)
   Genes: WP_006856690.1
   Rhea 15228; KEGG R02328

2. dTDP-glucose 4,6-dehydratase;dTDP-D-glucose 4,6-dehydratase;dTDP-glucose-4,6-dehydratase (DTDPGLUCDEHYDRAT-RXN), EC 4.2.1.46
   dTDP-alpha-D-glucose → dTDP-4-dehydro-6-deoxy-alpha-D-glucopyranose + H2O  (system)
   Genes: WP_044998866.1
   Rhea 17221; KEGG R06513

3. dTDP-4-dehydro-6-deoxy-alpha-D-glucose 3,5-epimerase;dTDP-4-dehydrorhamnose 3,5-epimerase;dTDP-4-keto-6-deoxyglucose 3,5-epimerase;dTDP-4-dehydro-6-deoxy-glucose-3,5-epimerase;dTDP-alpha-L-rhamnose synthase (DTDPDEHYDRHAMEPIM-RXN), EC 5.1.3.13
   dTDP-4-dehydro-6-deoxy-alpha-D-glucopyranose → dTDP-4-dehydro-beta-L-rhamnose  (system)
   Genes: WP_006855951.1 or WP_006856689.1
   Rhea 16969; KEGG R06514